A KEGG organism pathway
Organism: Helicobacter pylori UM298 (Prokaryotes > Bacteria > Campylobacterota > Helicobacter)
Genes are placed on KEGG's reference pathway by orthology. The organism may not use every step.

## Reactions
- Acetyl-CoA <=> Acetyl phosphate. Acetyl-CoA + Orthophosphate <=> CoA + Acetyl phosphate (R00230, EC 2.3.1.8). Catalysed by phosphate acetyltransferase: K748_07640.
- Taurine => 5-L-Glutamyl-taurine. (5-L-Glutamyl)-peptide + Taurine <=> Peptide + 5-L-Glutamyl-taurine (R01687, EC 2.3.2.2). Catalysed by gamma-glutamyltranspeptidase / glutathione hydrolase: K748_06690.
- L-Alanine <=> Pyruvate. L-Alanine + NAD+ + H2O <=> Pyruvate + Ammonia + NADH + H+ (R00396, EC 1.4.1.1). Catalysed by alanine dehydrogenase: K748_04625.

The pathway described above: Taurine and hypotaurine metabolism - Helicobacter pylori UM298
KEGG pathway hem00430
Class: Metabolism > Metabolism of other amino acids
